chitin derivatives degradation in an organism or community that the file does not name
Subsystem of filtered-Reactions.tbl (DriesClose/Validation-PaRMMoSaHN), a genome-scale metabolic model of an organism or community that the file does not name. It holds 5 reactions and 4 genes.

1. N-Acetyl-D-glucosamine-6-phosphate amidohydrolase (rxn01484_c0), EC 3.5.1.25, 3.5.1.80
   H2O + N-Acetyl-D-glucosamine 6-phosphate → Acetate + D-Glucosamine phosphate  (cytosol)
   Genes: NOEMGP_12120

2. N-Acetyl-D-galactosamine 6-phosphate amidohydrolase (rxn03504_c0), EC 3.5.1.25, 3.5.1.80
   H2O + N-Acetyl-D-galactosamine 6-phosphate ⇌ Acetate + D-Galactosamine 6-phosphate  (cytosol)
   Genes: NOEMGP_12120

3. D-glucosamine-6-phosphate aminohydrolase (ketol isomerizing) (rxn00552_c0), EC 3.5.99.6, 5.3.1.10
   H2O + D-Glucosamine phosphate → NH3 + D-fructose-6-phosphate  (cytosol)
   Genes: NOEMGP_07645 or NOEMGP_12665

4. D-glucosamine-6-phosphate aminohydrolase (ketol isomerizing) (rxn15061_c0), EC 3.5.99.6, 5.3.1.10
   H2O + D-Glucosamine phosphate → NH3 + 6-O-phosphonato-beta-D-fructofuranose  (cytosol)
   Genes: NOEMGP_07645 or NOEMGP_12665

5. N-Acetyl-D-glucosamine 1-phosphate 1,6-phosphomutase (rxn01505_c0), EC 5.4.2.3, 2.7.5.2
   N-Acetyl-D-glucosamine 6-phosphate ⇌ N-Acetyl-D-glucosamine1-phosphate  (cytosol)
   Genes: NOEMGP_10765